Glutathione metabolism in Escherichia coli KTE66
Subsystem of AGORA2 Escherichia coli KTE66, a genome-scale metabolic model of Escherichia coli KTE66, version 2.01. It holds 12 reactions and 23 genes.

1. Alanyl Aminopeptidase (Cys-Gly) (AMPTASECG), EC 3.4.11.1, 3.4.11.2, 3.4.11.23, 3.4.13.-, 3.4.13.18
   L-cysteinylglycine + H2O → L-cysteine + Glycine  (cytosol)
   Genes: (WP_001018194.1 or A1U5_RS21075) or A1U5_RS22470 or A1U5_RS09855 or A1U5_RS17230 or A1U5_RS20570 or A1U5_RS17740 or (A1U5_RS08975 or WP_001559632.1) or (A1U5_RS17740 or A1U5_RS22305)

2. Gamma-Glutamylcysteine Synthetase (GLUCYS), EC 6.3.2.2
   ATP + L-cysteine + L-glutamate → ADP + gamma-L-Glutamyl-L-cysteine + H+ + phosphate  (cytosol)
   Genes: A1U5_RS08045 or WP_001558777.1 or WP_000611792.1

3. Glutathione Synthetase (GTHS), EC 6.3.2.3
   ATP + gamma-L-Glutamyl-L-cysteine + Glycine → ADP + Reduced glutathione + H+ + phosphate  (cytosol)
   Genes: A1U5_RS06765 or WP_000593273.1

4. Glutathione: 15-HPETE oxidoreductase (GOR)
   15(S)-HPETE(1-) + 2 Reduced glutathione ⇌ Oxidized glutathione + H2O + (15S)-15-Hydroxy-5,8,11-cis-13-trans-eicosatetraenoate  (cytosol)
   Genes: A1U5_RS13545 or WP_001154187.1

5. glutathione disulfide reductase (GTHRD), EC 1.8.1.7
   2 Reduced glutathione + NADP+ ⇌ Oxidized glutathione + H+ + NADPH  (cytosol)
   Genes: A1U5_RS03340

6. Glutathione Peroxidase (GTHP), EC 1.11.1.9
   2 Reduced glutathione + Hydrogen peroxide → Oxidized glutathione + 2 H2O  (cytosol)
   Genes: (WP_001154187.1 or A1U5_RS13545) or (A1U5_RS13545 or WP_001154187.1)

7. Glutathione:poly(4-glutamyl-cysteinyl)glycine 4-glutamylcysteinyltransferase (PGCGGCT)
   (gamma-Glutamylcysteine)n-glycine + Reduced glutathione ⇌ [Glu(-Cys)]n+1-Gly + Glycine  (cytosol)
   Genes: WP_001560055.1

8. 5-Oxoproline Amidohydrolase (ATP-Hydrolysing) (Ir) (OPAHir), EC 3.5.2.9
   5-oxoprolinate + ATP + 2 H2O → ADP + L-glutamate + H+ + phosphate  (cytosol)
   Genes: WP_000105566.1 or A1U5_RS06810

9. (5-Glutamyl)-peptide:amino-acid 5-glutamyltransferase (5GLUP5T1), EC 2.3.2.2
   L-3-Cyanoalanine + L-glutamate + H+ ⇌ gamma-Glutamyl-beta-cyanoalanine + H2O  (cytosol)
   Genes: A1U5_RS03595

10. (5-Glutamyl)-peptide:amino-acid 5-glutamyltransferase (5GLUP5T2), EC 2.3.2.2
   L-3-Cyanoalanine + L-glutamate + 2 H+ → gamma-Glutamyl-3-aminopropiononitrile + CO2 + H2O  (cytosol)
   Genes: A1U5_RS03595

11. Gamma-glutamyltransferase (GGTA), EC 2.3.2.2
   L-cysteinylglycine + L-glutamate → Reduced glutathione + H2O  (cytosol)
   Genes: A1U5_RS03595

12. trypanothione:hydroperoxide oxidoreductase (TPTHOR)
   N1,N8-Bis(glutathionyl)spermidine + Hydroperoxide ⇌ H2O + ROH + Trypanothione disulfide  (cytosol)
   Genes: WP_001068682.1